One subsystem of M. tuberculosis iNJ661 (zakandrewking/Theseus), a genome-scale metabolic model of Mycobacterium tuberculosis H37Rv: 18 reactions and 21 genes.

- chorismate → Isochorismate in the cytosol. Isochorismate Synthase, encoded by entC [Rv3215].
- 2-Oxoglutarate + H+ + Thiamine diphosphate → CO2 + Succinate semialdehyde-thiamin diphosphate anion in the cytosol. _2-oxoglutarate decarboxylase (EC 4.1.1.71), encoded by menD [Rv0555].
- NAD+ + phthiocol (reduced) ⇌ H+ + NADH + phthiocol (oxidized) in the cytosol. phthiocol reductase (NAD), no gene assigned.
- NADP+ + phthiocol (reduced) ⇌ H+ + NADPH + phthiocol (oxidized) in the cytosol. phthiocol reductase (NAD), no gene assigned.
- 2 O2 + phthiocol (reduced) → 2 H+ + 2 Superoxide anion + phthiocol (oxidized) in the cytosol. phthiocol oxygenase, no gene assigned.
- 2-Succinyl-6-hydroxy-2,4-cyclohexadiene-1-carboxylate → H2O + o-Succinylbenzoate in the cytosol. O-succinylbenzoate-CoA synthase (EC 4.2.1.113), encoded by menC [Rv0553].
- ATP + CoA + o-Succinylbenzoate → AMP + Diphosphate + O-Succinylbenzoyl-CoA in the cytosol. o-succinylbenzoate-CoA ligase (EC 6.2.1.26), encoded by menE [Rv0542c].
- O-Succinylbenzoyl-CoA → CoA + 1,4-Dihydroxy-2-naphthoate in the cytosol. naphthoate synthase (EC 4.1.3.36), encoded by menB [Rv0548c].
- 1,4-Dihydroxy-2-naphthoate + all-trans-Octaprenyl diphosphate → 2-Demethylmenaquinone 8 + CO2 + H+ + Diphosphate in the cytosol. _1,4-dihydroxy-2-naphthoate octaprenyltransferase, encoded by menA [Rv0534c].
- 2-Demethylmenaquinone 8 + S-Adenosyl-L-methionine + H+ → S-Adenosyl-L-homocysteine + Menaquinol 8 in the cytosol. S-adenosylmethione:2-demthylmenaquinone methyltransferase (menaquinone 8), encoded by menH [Rv0558].
- 2-Demethylmenaquinone 8 + S-Adenosyl-L-methionine → S-Adenosyl-L-homocysteine + H+ + Menaquinone 8 in the cytosol. S-adenosylmethione:2-demethylmenaquinone methyltransferase, no gene assigned.
- H+ + Menaquinone 8 + NADH → Menaquinol 8 + NAD+ in the cytosol. NADH dehydrogenase (menaquinone-8 & 0 protons) (EC 1.6.5.3), encoded by nuoN [Rv3158] and nuoE [Rv3149] and nuoA [Rv3145] and nuoL [Rv3156] and nuoJ [Rv3154] and nuoH [Rv3152] and nuoI [Rv3153] and nuoF [Rv3150] and Rv0082 and nuoD [Rv3148] and nuoB [Rv3146] and nuoM [Rv3157] and nuoC [Rv3147] and nuoK [Rv3155].
- 2-Demethylmenaquinone 8 + H+ + NADH → 2-Demethylmenaquinol 8 + NAD+ in the cytosol. NADH dehydrogenase (demethylmenaquinone-8 & 0 protons) (EC 1.6.5.3), encoded by nuoN [Rv3158] and nuoE [Rv3149] and nuoA [Rv3145] and nuoL [Rv3156] and nuoJ [Rv3154] and nuoH [Rv3152] and nuoI [Rv3153] and nuoF [Rv3150] and Rv0082 and nuoD [Rv3148] and nuoB [Rv3146] and nuoM [Rv3157] and nuoC [Rv3147] and nuoK [Rv3155].
- 1,4-Dihydroxy-2-naphthoate + all-trans-Octaprenyl diphosphate → 2-Demethylmenaquinone 6 + CO2 + H+ + Diphosphate in the cytosol. _1,4-dihydroxy-2-naphthoate octaprenyltransferase, encoded by menA [Rv0534c].
- 2-Demethylmenaquinone 6 + S-Adenosyl-L-methionine → S-Adenosyl-L-homocysteine + H+ + Menaquinone 6 in the cytosol. S-adenosylmethione, no gene assigned.
- 1,4-Dihydroxy-2-naphthoate + 3 H+ + 2 NADPH → 2 H2O + menadione + 2 NADP+ in the cytosol. menadione synthase, no gene assigned.
- H+ + menadione + NADPH + O2 → H2O + NADP+ + phthiocol (oxidized) in the cytosol. phthiocol synthesis, no gene assigned.
- 1,4-Dihydroxy-2-naphthoate + 3 H+ + 2 NADH → 2 H2O + menadione + 2 NAD+ in the cytosol. menadione synthase, no gene assigned.

Genes: menH, menA, entC, nuoN, nuoE, nuoA, nuoL, nuoJ, nuoH, nuoI, nuoF, Rv0082, nuoD, nuoB, nuoM, nuoC, nuoK, menB, menD, menE, menC

Subsystem: Ubiquinone Metabolism